Pyrimidine metabolism in Streptococcus pneumoniae R6
Subsystem of KBase model GCF_000007045.1, a genome-scale metabolic model of Streptococcus pneumoniae R6. It holds 50 reactions and 35 genes.
The model file names no subsystems; reactions are grouped by the subsystem or pathway that their identifiers have in BiGG, VMH, KEGG or MetaCyc, so a group may be only a fragment of its pathway.

reaction | equation | compartment | EC | gene rule | PMID
rxn00364_c0: ATP:CMP phosphotransferase | ATP + CMP + H+ <=> ADP + CDP | cytosol | 2.7.4.14, 2.7.4.25 | spr1456 | -
rxn06076_c0: 2'-Deoxycytidine diphosphate:oxidized-thioredoxin 2'-oxidoreductase | CDP + trdrd => H2O + dCDP + trdox | cytosol | 1.17.4.1 | spr1066 and spr0156 and spr1065 | -
rxn01673_c0: ATP:dCDP phosphotransferase | ATP + dCDP <=> ADP + dCTP | cytosol | 2.7.4.6 | spr1775 | -
rxn01705_c0: dCTP:cytidine 5'-phosphotransferase | dCTP + Cytidine <=> CMP + H+ + dCDP | cytosol | 2.7.1.48 | spr1090 | -
rxn01219_c0: ATP:dCMP phosphotransferase | ATP + H+ + dCMP <=> ADP + dCDP | cytosol | 2.7.4.14, 2.7.4.25 | spr1456 | -
rxn01674_c0: dCTP:uridine 5'-phosphotransferase | Uridine + dCTP <=> H+ + UMP + dCDP | cytosol | 2.7.1.48 | spr1090 | -
rxn01129_c0: dATP:uridine 5'-phosphotransferase | dATP + Uridine <=> H+ + UMP + dADP | cytosol | 2.7.1.48 | spr1090 | -
rxn01516_c0: dTTP:uridine 5'-phosphotransferase | Uridine + TTP <=> H+ + UMP + dTDP | cytosol | 2.7.1.48 | spr1090 | -
rxn00712_c0: UTP:uridine 5'-phosphotransferase | UTP + Uridine <=> UDP + H+ + UMP | cytosol | 2.7.1.48 | spr1090 | -
rxn01370_c0: dGTP:uridine 5'-phosphotransferase | dGTP + Uridine <=> H+ + UMP + dGDP | cytosol | 2.7.1.48 | spr1090 | -
rxn00713_c0: GTP:uridine 5'-phosphotransferase | GTP + Uridine <=> GDP + H+ + UMP | cytosol | 2.7.1.48 | spr1090 | -
rxn00709_c0: ATP:uridine 5'-phosphotransferase | ATP + Uridine <=> ADP + H+ + UMP | cytosol | 2.7.1.48 | spr1090 | -
rxn01679_c0: dUTP:uridine 5'-phosphotransferase | Uridine + dUTP <=> H+ + UMP + dUDP | cytosol | 2.7.1.48 | spr1090 | -
rxn00715_c0: ITP:uridine 5'-phosphotransferase | ITP + Uridine <=> H+ + IDP + UMP | cytosol | 2.7.1.48 | spr1090 | -
rxn00707_c0: ITP:cytidine 5'-phosphotransferase | ITP + Cytidine <=> CMP + H+ + IDP | cytosol | 2.7.1.48 | spr1456 | -
rxn01706_c0: dUTP:cytidine 5'-phosphotransferase | dUTP + Cytidine <=> CMP + H+ + dUDP | cytosol | 2.7.1.48 | spr1090 | -
rxn01678_c0: ATP:dUDP phosphotransferase | ATP + dUDP <=> ADP + dUTP | cytosol | 2.7.4.6 | spr1775 | -
rxn01519_c0: dUTP nucleotidohydrolase | H2O + dUTP => PPi + 2 H+ + dUMP | cytosol | 3.6.1.19, 3.6.1.23 | spr0023 | -
rxn01518_c0: ATP:deoxyuridine 5'-phosphotransferase | ATP + Deoxyuridine <=> ADP + H+ + dUMP | cytosol | 2.7.1.21 | spr0922 | -
rxn01520_c0: 5,10-Methylenetetrahydrofolate:dUMP C-methyltransferase | 5-10-Methylenetetrahydrofolate + dUMP => dTMP + Dihydrofolate | cytosol | 2.1.1.45 | spr0585 | -
rxn01143_c0: ATP:thymidine 5'-phosphotransferase | ATP + Thymidine <=> ADP + H+ + dTMP | cytosol | 2.7.1.21 | spr0922 | -
rxn01513_c0: ATP:dTMP phosphotransferase | ATP + H+ + dTMP <=> ADP + dTDP | cytosol | 2.7.4.12, 2.7.4.13, 2.7.4.9 | spr0835 | -
rxn01515_c0: dTTP:cytidine 5'-phosphotransferase | TTP + Cytidine <=> CMP + H+ + dTDP | cytosol | 2.7.1.48 | spr1090 | -
rxn01512_c0: ATP:dTDP phosphotransferase | ATP + dTDP <=> ADP + TTP | cytosol | 2.7.4.6 | spr1775 | -
rxn01510_c0: dGTP:cytidine 5'-phosphotransferase | dGTP + Cytidine <=> CMP + H+ + dGDP | cytosol | 2.7.1.48 | spr1090 | -
rxn01128_c0: dATP:cytidine 5'-phosphotransferase | dATP + Cytidine <=> CMP + H+ + dADP | cytosol | 2.7.1.48 | spr1090 | -
rxn05289_c0: NADPH:oxidized-thioredoxin oxidoreductase | NADPH + H+ + trdox <=> NADP + trdrd | cytosol | 1.6.4.5, 1.8.1.9 | spr1312 and spr1421 | -
rxn05235_c0: 2'-Deoxyuridine 5'-triphosphate:oxydized-thioredoxin 2'-oxidoreductase | CTP + trdrd => H2O + dCTP + trdox | cytosol | 1.17.4.2 | spr0183 | -
rxn05236_c0: 2'-Deoxyuridine 5'-triphosphate:oxydized-thioredoxin 2'-oxidoreductase | UTP + trdrd => H2O + dUTP + trdox | cytosol | 1.17.4.2 | spr0183 | -
rxn06075_c0: 2'-Deoxyuridine 5'-diphosphate:oxidized-thioredoxin 2'-oxidoreductase | UDP + trdrd => H2O + dUDP + trdox | cytosol | 1.17.4.1 | spr1065 and spr0156 and spr1066 | -
rxn00409_c0: ATP:CDP phosphotransferase | ATP + CDP <=> ADP + CTP | cytosol | 2.7.4.6 | spr1775 | -
rxn00410_c0: UTP:ammonia ligase(ADP-forming) | ATP + NH3 + UTP <=> ADP + Phosphate + CTP + 2 H+ | cytosol | 6.3.4.2 | spr0438 | -
rxn01217_c0: dCMP aminohydrolase | H2O + H+ + dCMP => NH3 + dUMP | cytosol | 3.5.4.12 | spr0654 | -
rxn01362_c0: Orotidine-5'-phosphate:diphosphate phospho-alpha-D-ribosyl-transferase | PRPP + Orotate => PPi + H+ + Orotidylic acid | cytosol | 2.4.2.10 | spr0614 | -
rxn00710_c0: orotidine-5'-phosphate carboxy-lyase (UMP-forming) | H+ + Orotidylic acid => CO2 + UMP | cytosol | 4.1.1.23 | spr0613 | -
rxn01465_c0: (S)-Dihydroorotate amidohydrolase | H2O + S-Dihydroorotate <=> H+ + N-Carbamoyl-L-aspartate | cytosol | 3.5.2.3 | spr1053 | -
rxn00369_c0: GTP:cytidine 5'-phosphotransferase | GTP + Cytidine <=> GDP + CMP + H+ | cytosol | 2.7.1.-, 2.7.1.48 | spr1090 | -
rxn00414_c0: hydrogen-carbonate:L-glutamine amido-ligase (ADP-forming, carbamate-phosphorylating) | H2O + 2 ATP + L-Glutamine + H2CO3 => 2 ADP + Phosphate + L-Glutamate + 2 H+ + Carbamoylphosphate | cytosol | 6.3.5.5 | spr1153 and spr1154 | -
rxn01018_c0: Carbamoyl-phosphate:L-aspartate carbamoyltransferase | L-Aspartate + Carbamoylphosphate => Phosphate + H+ + N-Carbamoyl-L-aspartate | cytosol | 2.1.3.2 | spr1155 | -
rxn00365_c0: ATP:cytidine 5'-phosphotransferase | ATP + Cytidine <=> ADP + CMP + H+ | cytosol | 2.7.1.-, 2.7.1.213, 2.7.1.48 | spr1090 | -
rxn01800_c0: Deoxycytidine aminohydrolase | H2O + H+ + Deoxycytidine => NH3 + Deoxyuridine | cytosol | 3.5.4.14, 3.5.4.5 | spr0746 and spr1188 | -
rxn01799_c0: deoxyuridine:orthophosphate 2-deoxy-D-ribosyltransferase | Phosphate + Deoxyuridine <=> Uracil + deoxyribose-1-phosphate | cytosol | 2.4.2.1, 2.4.2.23, 2.4.2.3 | (spr0734 and spr0738) or spr0744 | -
rxn00776_c0: uracil hydro-lyase (adding D-ribose 5-phosphate;pseudouridine-5'-phosphate-forming) | Uracil + ribose-5-phosphate => H2O + Pseudouridine 5'-phosphate | cytosol | 3.2.-.-, 4.2.1.70 | (spr1092 and spr1451) or (spr0597 and spr0256 and spr0830 and spr1689) | -
rxn00711_c0: UMP:diphosphate phospho-alpha-D-ribosyltransferase | Uracil + PRPP => PPi + H+ + UMP | cytosol | 2.4.2.9 | spr1156 and spr0655 | -
rxn01366_c0: Uridine:phosphate alpha-D-ribosyltransferase | Phosphate + Uridine <=> Uracil + Ribose 1-phosphate | cytosol | 2.4.2.2, 2.4.2.3 | spr0744 or spr0068 | -
rxn01648_c0: Cytidine:orthophosphate alpha-D-ribosyltransferase | Phosphate + Cytidine <=> Cytosine + Ribose 1-phosphate | cytosol | 2.4.2.2 | spr0744 | -
rxn01368_c0: Cytidine aminohydrolase | H2O + H+ + Cytidine <=> NH3 + Uridine | cytosol | 3.5.4.5 | spr0746 and spr1188 | -
rxn00117_c0: ATP:UDP phosphotransferase | ATP + UDP <=> ADP + UTP | cytosol | 2.7.4.6 | spr1775 | -
rxn00412_c0: UTP:L-glutamine amido-ligase (ADP-forming) | H2O + ATP + L-Glutamine + UTP => ADP + Phosphate + L-Glutamate + CTP + 2 H+ | cytosol | 6.3.4.2 | spr0438 | -
rxn00368_c0: UTP:cytidine 5'-phosphotransferase | UTP + Cytidine <=> UDP + CMP + H+ | cytosol | 2.7.1.48 | spr1090 | -

Genes: spr1456, spr1775, spr1090, spr0183, spr0613, spr0654, spr0614, spr1053, spr0922, spr1092, spr1451, spr0597, spr0256, spr0830, spr1689, spr1156, spr0655, spr0438, spr1155, spr1153, spr1154, spr0744, spr0068, spr0746, spr1188, spr1066, spr0156, spr1065, spr0734, spr0738, spr0023, spr0835, spr1312, spr1421, spr0585